One subsystem of KBase model GCF_001652485.1, a genome-scale metabolic model of Brucella pseudogrignonensis: 36 reactions and 30 genes.
The model file names no subsystems; reactions are grouped by the subsystem or pathway that their identifiers have in BiGG, VMH, KEGG or MetaCyc, so a group may be only a fragment of its pathway.

reaction | equation | compartment | EC | gene rule | PMID
Uroporphyrinogen I carboxy-lyase | 4 H+ + UroporphyrinogenI <-> 4 CO2 + CoproporphyrinogenI | cytosol | 4.1.1.37 | A8A54_RS17445 | -
S-Adenosyl-L-methionine:precorrin-4 C20-methyltransferase | S-Adenosyl-L-methionine + Precorrin 2 <-> S-Adenosyl-homocysteine + H+ + Precorrin 3A | cytosol | 2.1.1.130 | A8A54_RS06065 | -
cobalt-precorrin-4 methyltransferase | S-Adenosyl-L-methionine + Cobalt-precorrin 4 <-> S-Adenosyl-homocysteine + H+ + Cobalt-precorrin 5 | cytosol | 2.1.1.133 | A8A54_RS06125 | -
S-adenosyl-L-methionine:precorrin-4 C11 methyltransferase | S-Adenosyl-L-methionine + Precorrin 4 <-> S-Adenosyl-homocysteine + H+ + Precorrin 5 | cytosol | 2.1.1.133 | A8A54_RS06125 | -
S-Adenosyl-L-methionine:precorrin-3B C17-methyltransferase | S-Adenosyl-L-methionine + Precorrin 3B <-> S-Adenosyl-homocysteine + 2 H+ + Precorrin 4 | cytosol | 2.1.1.131 | A8A54_RS06070 | -
precorrin-3B C17-methyltransferase | S-Adenosyl-L-methionine + Cobalt-precorrin 3 <-> S-Adenosyl-homocysteine + Cobalt-precorrin 4 | cytosol | 2.1.1.131 | A8A54_RS06070 | -
5-aminolevulinate hydro-lyase (adding 5-aminolevulinate and cyclizing; porphobilinogen-forming) | 2 5-Aminolevulinate -> 2 H2O + H+ + Porphobilinogen | cytosol | 4.2.1.24 | A8A54_RS03295 | -
porphobilinogen:(4-[2-carboxyethyl]-3-[carboxymethyl]pyrrol-2-yl)methyltransferase (hydrolysing) | H2O + 4 Porphobilinogen -> 4 NH3 + Hydroxymethylbilane | cytosol | 2.5.1.61, 4.3.1.8 | A8A54_RS16910 | -
Hydroxymethylbilane hydro-lyase(cyclizing) | Hydroxymethylbilane <-> H2O + UroporphyrinogenIII | cytosol | 4.2.1.75 | A8A54_RS16905 | -
Uroporphyrinogen-III carboxy-lyase | 4 H+ + UroporphyrinogenIII <-> 4 CO2 + CoproporphyrinogenIII | cytosol | 4.1.1.37 | A8A54_RS17445 | -
coproporphyrinogen-III:S-adenosyl-L-methionine oxidoreductase(decarboxylating) | 2 S-Adenosyl-L-methionine + CoproporphyrinogenIII <-> 2 CO2 + 2 L-Methionine + ProtoporphyrinogenIX + 2 5'-Deoxyadenosine | cytosol | 1.3.98.3, 1.3.99.22 | A8A54_RS02860 | -
Coproporphyrinogen:oxygen oxidoreductase(decarboxylating) | O2 + 2 H+ + CoproporphyrinogenIII <-> 2 H2O + 2 CO2 + ProtoporphyrinogenIX | cytosol | 1.3.3.3 | A8A54_RS07305 | -
Protoporphyrinogen-IX:oxygen oxidoreductase | 3 O2 + 2 ProtoporphyrinogenIX -> 6 H2O + 2 Protoporphyrin | cytosol | 1.3.3.4 | - | -
protoheme ferro-lyase (protoporphyrin-forming) | Protoporphyrin + Fe2+ <-> Heme + 2 H+ | cytosol | 4.99.1.1 | A8A54_RS11500 and A8A54_RS20680 | -
protoheme IX farnesyltransferase | H2O + Heme + Farnesyldiphosphate <-> PPi + H+ + hemeO | cytosol | 2.5.1.- | A8A54_RS02170 | -
L-threonine-O-3-phosphate carboxy-lyase | H+ + L-Threonine phosphate -> CO2 + (R)-1-Aminopropan-2-yl phosphate | cytosol | 4.1.1.81 | A8A54_RS06100 | -
adenosylcobyric acid:(R)-1-aminopropan-2-yl phosphate ligase | ATP + (R)-1-Aminopropan-2-yl phosphate + Adenosylcobyric acid <-> ADP + Phosphate + H+ + Adenosyl cobinamide phosphate | cytosol | 6.3.1.10 | A8A54_RS06095 | -
Adenosyl cobinamide kinase | ATP + Adenosyl cobinamide <-> ADP + H+ + Adenosyl cobinamide phosphate | cytosol | 2.7.1.156 | A8A54_RS06175 | -
Adenosyl cobinamide phosphate guanyltransferase | GTP + Adenosyl cobinamide phosphate <-> PPi + H+ + Adenosylcobinamide-GDP | cytosol | 2.7.7.62 | A8A54_RS06175 | -
Adenosylcobalamin 5'-phosphate synthase | alpha-Ribazole + Adenosylcobinamide-GDP <-> H+ + GMP + Calomide | cytosol | 2.7.8.26 | A8A54_RS03900 | -
rxn04413 | GTP + Adenosyl cobinamide <-> GDP + H+ + Adenosyl cobinamide phosphate | cytosol | 2.7.1.156 | A8A54_RS06175 | -
(S)-4-Amino-5-oxopentanoate 4,5-aminomutase | 5-Aminolevulinate <-> L-Glutamate1-semialdehyde | cytosol | 5.4.3.8 | A8A54_RS12045 and A8A54_RS21385 and A8A54_RS19810 | -
precorrin-8X methylmutase | 2 H+ + Cobalt-precorrin 8 <-> Cobyrinate | cytosol | 5.4.1.2, 5.4.99.60 | A8A54_RS06060 | -
hydrogenobyrinic-acid-a,c-diamide:cobalt cobalt-ligase (ADP-forming) | H2O + ATP + Co2+ + Hydrogenobyrinate diamide <-> ADP + Phosphate + 2 H+ + Cob(II)yrinate diamide | cytosol | 6.6.1.2 | A8A54_RS17215 or A8A54_RS17210 | -
cob(II)yrinic acid-a,c-diamide:FMN oxidoreductase | FMNH2 + 2 Cob(II)yrinate diamide <-> FMN + 3 H+ + 2 Cob(I)yrinate diamide | cytosol | 1.16.8.1 | A8A54_RS00955 | -
ATP:cob(I)yrinic acid-a,c-diamide Cobeta-adenosyltransferase | ATP + H+ + Cob(I)yrinate diamide <-> Triphosphate + Adenosyl cobyrinate diamide | cytosol | 2.5.1.17 | A8A54_RS06160 | -
ATP:cobinamide Cobeta-adenosyltransferase | ATP + H+ + Cobinamide <-> Triphosphate + Adenosyl cobinamide | cytosol | 2.5.1.17 | A8A54_RS06160 | -
adenosylcobyric acid:(R)-1-aminopropan-2-ol ligase (ADP-forming) | ATP + 1-Aminopropan-2-ol + Adenosylcobyric acid <-> ADP + Phosphate + H+ + Adenosyl cobinamide | cytosol | 6.3.1.10 | A8A54_RS06095 | -
adenosylcobyric acid synthase (glutamine-hydrolysing) | 4 H2O + 4 ATP + 4 L-Glutamine + Adenosyl cobyrinate diamide <-> 4 ADP + 4 Phosphate + 4 L-Glutamate + 4 H+ + Adenosylcobyric acid | cytosol | 6.3.5.10 | A8A54_RS06190 | -
L-Glutamate:tRNA(Glu) ligase (AMP-forming) | ATP + L-Glutamate + tRNA-Glu -> PPi + AMP + H+ + L-Glutamyl-tRNA-Glu | cytosol | 6.1.1.17, 6.1.1.24 | A8A54_RS05345 | -
Nicotinate-nucleotide:dimethylbenzimidazole phospho-D-ribosyltransferase | Nicotinate ribonucleotide + Dimethylbenzimidazole <-> H+ + Niacin + alpha-Ribazole 5'-phosphate | cytosol | 2.4.2.21 | A8A54_RS03905 | -
alpha-ribazole 5-phosphate phosphatase | H2O + alpha-Ribazole 5'-phosphate -> Phosphate + alpha-Ribazole | cytosol | 3.1.3.73 | - | -
S-Adenosyl-L-methionine:uroporphyrin-III C-methyltransferase | 2 H+ + Siroheme <-> Sirohydrochlorin + Fe2+ | cytosol | 4.99.1.4 | A8A54_RS00640 | -
Fe(II):oxygen oxidoreductase | O2 + 4 H+ + 4 Fe2+ <-> 2 H2O + 4 fe3 | cytosol | 1.16.3.1 | A8A54_RS10845 and A8A54_RS18010 | -
Precorrin 8X 11,12-methylmutase | 3 H+ + Precorrin 8 <-> Hydrogenobyrinate | cytosol | 5.4.1.2, 5.4.99.61 | A8A54_RS06060 | -
S-Adenosyl-L-methionine:uroporphyrin-III C-methyltransferase | NAD + Precorrin 2 -> NADH + 2 H+ + Sirohydrochlorin | cytosol | 1.3.1.76 | - | -

Subsystem: Porphyrin and chlorophyll metabolism